One subsystem of GCF_001611015.1 (allons42/eBiota), a genome-scale metabolic model of an organism or community that the file does not name: 3 reactions and 5 genes.
The model file names no subsystems; reactions are grouped by the subsystem or pathway that their identifiers have in BiGG, VMH, KEGG or MetaCyc, so a group may be only a fragment of its pathway.

reaction | equation | compartment | EC | gene rule | PMID
D Fructose 1 phosphate D glyceraldehyde 3 phosphate lyase | D-Fructose 1-phosphate <=> Dihydroxyacetone phosphate + D-Glyceraldehyde | cytosol | 4.1.2.13 | WP_035986436.1 | -
Mannose 1 phosphate guanylyltransferase | GTP + H+ + D-Mannose 1-phosphate => GDP-D-mannose + Diphosphate | cytosol | 2.7.7.13 | WP_054929728.1 or WP_054933563.1 | -
D sorbitol dehydrogenase  D fructose producing | NAD+ + D-Sorbitol => D-Fructose + H+ + NADH | cytosol | 1.1.1.15 | WP_054929826.1 or WP_062917076.1 | -

Subsystem: Fructose and mannose metabolism